Arginine and proline metabolism in Staphylococcus aureus M1060
Subsystem of AGORA2 Staphylococcus aureus M1060, a genome-scale metabolic model of Staphylococcus aureus M1060, version 2.01. It holds 24 reactions and 25 genes.

1. 5-deoxyadenosine nuclosidase
   5-Deoxyadenosine + H2O → 5-deoxyribose + Adenine  (cytosol)

2. acetylornithine transaminase, EC 2.6.1.11
   N(2)-acetyl-L-ornithine + 2-Oxoglutarate ⇌ 2-acetamido-5-oxopentanoate + L-glutamate  (cytosol)
   Genes: 1303782.3.854_7.peg

3. ornithine transacetylase, EC 2.3.1.35
   N(2)-acetyl-L-ornithine + L-glutamate ⇌ N-acetyl-L-glutamate(2-) + Ornithine  (cytosol)
   Genes: 1303782.3.6_17.peg

4. acetylglutamate kinase, EC 2.7.2.8
   N-acetyl-L-glutamate(2-) + ATP → N-acetyl-L-gamma-glutamyl phosphate(3-) + ADP  (cytosol)
   Genes: 1303782.3.853_19_1.peg

5. ornithine transaminase, EC 2.6.1.13
   2-Oxoglutarate + Ornithine → L-Glutamate 5-semialdehyde + L-glutamate  (cytosol)
   Genes: I891_RS08340

6. Adenosylmethionine Decarboxylase, EC 4.1.1.50
   S-Adenosyl-L-methionine + H+ → S-Adenosylmethioninamine + CO2  (cytosol)

7. allophanate hydrolase, EC 3.5.1.54
   Allophanate + H2O + 3 H+ → 2 CO2 + 2 Ammonium  (cytosol)
   Genes: (I891_RS15430 or I891_RS10885) and (I891_RS15435 or I891_RS10880)

8. amidase, EC 3.5.1.4
   4-Guanidinobutanamide + H2O → 4-Guanidinobutanoate + Ammonium  (cytosol)
   Genes: I891_RS04140

9. amidase, EC 3.5.1.4
   H2O + 2-Phenylacetamide → Ammonium + phenylacetate  (cytosol)
   Genes: I891_RS04140

10. amidase, EC 3.5.1.4
   Acetamide + H2O → Acetate + Ammonium  (cytosol)
   Genes: I891_RS04140

11. amidase, EC 3.5.1.4
   Acrylamide + H2O → acrylate + Ammonium  (cytosol)
   Genes: I891_RS04140

12. Arginine deiminase, EC 3.5.3.6
   L-arginine + H2O → L-citrulline + Ammonium  (cytosol)
   Genes: I891_RS07120

13. arginine decarboxylase, EC 4.1.1.19
   L-arginine + H+ → agmatinium(2+) + CO2  (cytosol)
   Genes: I891_RS09660

14. agmatinase, EC 3.5.3.11
   agmatinium(2+) + H2O → Putrescine + Urea  (cytosol)

15. urease, EC 3.5.1.5
   H2O + 2 H+ + Urea → CO2 + 2 Ammonium  (cytosol)
   Genes: (I891_RS05415 and I891_RS05410 and I891_RS05405) or (I891_RS05430 and I891_RS05420 and I891_RS05425 and I891_RS05435)

16. Carbamate kinase, EC 2.7.2.2
   ATP + CO2 + Ammonium ⇌ ADP + Carbamoyl phosphate + 2 H+  (cytosol)
   Genes: I891_RS07105 or I891_RS12980

17. L-Erythro-4-Hydroxyglutamate:2-Oxoglutarate Aminotransferase, EC 2.6.1.1
   2-Oxoglutarate + erythro-4-hydroxy-L-glutamate(1-) → 4-hydroxy-2-oxoglutarate(2-) + L-glutamate  (cytosol)
   Genes: I891_RS17200

18. methylthioadenosine nucleosidase, EC 3.2.2.16
   5-Methylthioadenosine + H2O → 5-Methylthio-D-ribose + Adenine  (cytosol)
   Genes: I891_RS15380 and I891_RS15380

19. Nitric Oxide Synthase (Intermediate Forming), EC 1.14.13.39
   L-arginine + H+ + NADPH + O2 → H2O + NADP+ + N-(omega)-Hydroxyarginine  (cytosol)
   Genes: I891_RS17095

20. N-(omega)-Hydroxyarginine,NADPH:oxygen oxidoreductase (nitric-oxide-forming), EC 1.14.13.165
   NADPH + 2 N-(omega)-Hydroxyarginine + 2 O2 → 2 L-citrulline + 2 H2O + H+ + NADP+ + 2 Nitric oxide  (cytosol)
   Genes: I891_RS17095

21. L-ProlineNADP+ 5-oxidoreductase, EC 1.5.1.2
   NADP+ + L-proline ⇌ 1-Pyrroline-5-carboxylate + 2 H+ + NADPH  (cytosol)
   Genes: I891_RS14915

22. L-ProlineNAD+ 5-Oxidoreductase, EC 1.5.1.2, 1.5.99.8
   NAD+ + L-proline → 1-Pyrroline-5-carboxylate + 2 H+ + NADH  (cytosol)
   Genes: I891_RS14915

23. Proline Dehydrogenase, EC 1.5.-.-, 1.5.99.8
   FAD + L-proline → 1-Pyrroline-5-carboxylate + FADH2 + H+  (cytosol)
   Genes: I891_RS16180

24. Proline dehydrogenase (trans-4-Hydroxy-L-proline), EC 1.5.99.8
   trans-4-hydroxy-L-proline + FAD ⇌ L-1-Pyrroline-3-hydroxy-5-carboxylate + FADH2 + H+  (cytosol)
   Genes: I891_RS16180